AGORA2 Campylobacter coli LMG 9860: Vitamin B6 metabolism
Organism: Campylobacter coli LMG 9860
13 reactions and 12 genes.

- D-Erythrose 4-phosphate + H2O + NAD+ <=> 4-Phospho-D-erythronate + 2 H+ + NADH in the cytosol. Erythrose 4-phosphate dehydrogenase (EC 1.2.1.72), encoded by 887308.3.19.peg.
- 4-Phospho-D-erythronate + NAD+ <=> H+ + NADH + 2-Oxo-3-hydroxy-4-phosphobutanoate in the cytosol. Erythronate 4-phosphate (4per) dehydrogenase (EC 1.1.1.290), encoded by 887308.3.531_4.peg.
- L-glutamate + 2-Oxo-3-hydroxy-4-phosphobutanoate <=> 2-Oxoglutarate + O-Phospho-4-hydroxy-L-threonine in the cytosol. O-Phospho-4-hydroxy-L-threonine:2-oxoglutarate aminotransferase (EC 2.6.1.52), encoded by 887308.3.1123.peg.
- H2O + O-Phospho-4-hydroxy-L-threonine => 4-Hydroxy-L-threonine + phosphate in the cytosol. 4-Hydroxy-L-threonine synthase (EC 4.2.3.1), encoded by CCO88_RS08285 or WP_002776726.1.
- NAD+ + O-Phospho-4-hydroxy-L-threonine <=> 2-Amino-3-oxo-4-phosphonooxybutyrate + H+ + NADH in the cytosol. NAD-dependent threonine 4-phosphate dehydrogenase (EC 1.1.1.262), encoded by 887308.3.1295_6.peg.
- 2-Amino-3-oxo-4-phosphonooxybutyrate + H+ => 3-Amino-2-oxopropyl phosphate + CO2 in the cytosol. 4-hydroxythreonine-4-phosphate dehydrogenase (EC 1.1.1.262), encoded by CCO88_RS06520 or WP_002780206.1.
- 3-Amino-2-oxopropyl phosphate + 1-deoxy-D-xylulose 5-phosphate => 2 H2O + H+ + Pyridoxine 5-phosphate + phosphate in the cytosol. pyridoxine 5-phosphate synthase (EC 2.6.99.2), encoded by 887308.3.1296.peg.
- NAD+ + Pyridoxine 5-phosphate => H+ + NADH + Pyridoxal 5-phosphate in the cytosol. pyridoxine 5-phosphate oxidase (anaerboic (EC 1.4.3.5), no gene assigned.
- NAD+ + O-Phospho-4-hydroxy-L-threonine <=> 3-Amino-2-oxopropyl phosphate + CO2 + NADH in the cytosol. 4-(phosphonooxy)threonine:NAD oxidoreductase, encoded by CCO88_RS06520 or WP_002780206.1.
- ATP + Pyridoxamine => ADP + H+ + Pyridoxamine 5-phosphate in the cytosol. Pyridoxamine Kinase (EC 2.7.1.35), encoded by WP_002806289.1 or CCO88_RS02575.
- H2O + O2 + Pyridoxamine 5-phosphate => Hydrogen peroxide + Ammonium + Pyridoxal 5-phosphate in the cytosol. Pyridoxamine 5-Phosphate Oxidase (EC 1.4.3.5), encoded by WP_002839449.1.
- ATP + Pyridoxal => ADP + H+ + Pyridoxal 5-phosphate in the cytosol. Pyridoxal Kinase (EC 2.7.1.35), encoded by CCO88_RS02575 or WP_002806289.1.
- ATP + Pyridoxine => ADP + H+ + Pyridoxine 5-phosphate in the cytosol. Pyridoxine Kinase (EC 2.7.1.35), encoded by WP_002806289.1 or CCO88_RS02575.

Genes: CCO88_RS08285, WP_002776726.1, CCO88_RS06520, WP_002780206.1, 887308.3.19.peg, 887308.3.1123.peg, 887308.3.1296.peg, 887308.3.531_4.peg, 887308.3.1295_6.peg, WP_002839449.1, WP_002806289.1, CCO88_RS02575